A KEGG organism pathway
Organism: Erythrobacter sp. JK5 (Prokaryotes > Bacteria > Alphaproteobacteria > Erythrobacter) (part 2 of 6)
Derived from the reference map by orthology, which does not show that the pathway is active here.

Reaction sequence 13:
9) From the product of step 2: 15-cis-Phytoene <=> all-trans-Phytofluene. 15-cis-Phytoene + Acceptor <=> all-trans-Phytofluene + Reduced acceptor (R09692, EC 1.3.99.28, 1.3.99.29, 1.3.99.31). Catalysed by phytoene desaturase: KDC96_00065.
10) all-trans-Phytofluene <=> all-trans-zeta-Carotene. all-trans-Phytofluene + Acceptor <=> all-trans-zeta-Carotene + Reduced acceptor (R04787, EC 1.3.99.28, 1.3.99.29, 1.3.99.31). Catalysed by phytoene desaturase: KDC96_00065.
11) all-trans-zeta-Carotene <=> all-trans-Neurosporene. all-trans-zeta-Carotene + Reduced acceptor + Oxygen <=> all-trans-Neurosporene + 2 H2O + Acceptor (R04798, EC 1.3.99.26, 1.3.99.28, 1.3.99.31). Catalysed by phytoene desaturase: KDC96_00065.
12) all-trans-Neurosporene <=> Lycopene. all-trans-Neurosporene + Reduced acceptor + Oxygen <=> Lycopene + Acceptor + 2 H2O (R04800, EC 1.3.99.26, 1.3.99.31). Catalysed by phytoene desaturase: KDC96_00065.

Reaction sequence 14:
1) L-Glutamate <=> N-Acetyl-L-glutamate. Acetyl-CoA + L-Glutamate <=> CoA + N-Acetyl-L-glutamate (R00259, EC 2.3.1.1). Catalysed by glutamate N-acetyltransferase / amino-acid N-acetyltransferase: argJ (KDC96_05975).
2) N-Acetyl-L-glutamate <=> N-Acetyl-L-glutamate 5-phosphate. ATP + N-Acetyl-L-glutamate <=> ADP + N-Acetyl-L-glutamate 5-phosphate (R02649, EC 2.7.2.8). Catalysed by acetylglutamate kinase: argB (KDC96_11490).
3) N-Acetyl-L-glutamate 5-phosphate <=> N-Acetyl-L-glutamate 5-semialdehyde. N-Acetyl-L-glutamate 5-semialdehyde + Orthophosphate + NADP+ <=> N-Acetyl-L-glutamate 5-phosphate + NADPH + H+ (R03443, EC 1.2.1.38). Catalysed by N-acetyl-gamma-glutamyl-phosphate reductase: argC (KDC96_08960).
4) N-Acetyl-L-glutamate 5-semialdehyde <=> N-Acetylornithine. N-Acetylornithine + 2-Oxoglutarate <=> N-Acetyl-L-glutamate 5-semialdehyde + L-Glutamate (R02283, EC 2.6.1.11). Catalysed by acetylornithine/N-succinyldiaminopimelate aminotransferase: KDC96_14175.
5) N-Acetylornithine <=> L-Ornithine. N-Acetylornithine + L-Glutamate <=> L-Ornithine + N-Acetyl-L-glutamate (R02282, EC 2.3.1.35). Catalysed by glutamate N-acetyltransferase / amino-acid N-acetyltransferase: argJ.

Reaction sequence 15:
1) IMP <=> Xanthosine 5'-phosphate. IMP + NAD+ + H2O <=> Xanthosine 5'-phosphate + NADH + H+ (R01130, EC 1.1.1.205). Catalysed by IMP dehydrogenase: guaB (KDC96_03940).
2) Xanthosine 5'-phosphate <=> GMP. ATP + Xanthosine 5'-phosphate + Ammonia <=> AMP + Diphosphate + GMP (R01230, EC 6.3.5.2). Catalysed by GMP synthase (glutamine-hydrolysing): guaA (KDC96_11675). Alternatively: ATP + Xanthosine 5'-phosphate + L-Glutamine + H2O <=> AMP + Diphosphate + GMP + L-Glutamate (R01231, EC 6.3.5.2). Catalysed by GMP synthase (glutamine-hydrolysing): guaA.
3) GMP <=> GDP. ATP + GMP <=> ADP + GDP (R00332, EC 2.7.4.8). Catalysed by guanylate kinase: gmk (KDC96_00325).
4) GDP <=> GTP. ATP + GDP <=> ADP + GTP (R00330, EC 2.7.4.6). Catalysed by nucleoside-diphosphate kinase: ndk.

Reaction sequence 16:
1) UMP <=> UDP. ATP + UMP <=> ADP + UDP (R00158, EC 2.7.4.22). Catalysed by uridylate kinase: KDC96_07285.
2) UDP <=> UTP. ATP + UDP <=> ADP + UTP (R00156, EC 2.7.4.6). Catalysed by nucleoside-diphosphate kinase: ndk.
3) UTP <=> CTP. ATP + UTP + Ammonia <=> ADP + Orthophosphate + CTP (R00571, EC 6.3.4.2). Catalysed by CTP synthase: KDC96_04540. Alternatively: ATP + UTP + L-Glutamine + H2O <=> ADP + Orthophosphate + CTP + L-Glutamate (R00573, EC 6.3.4.2). Catalysed by CTP synthase: KDC96_04540.
4) CTP <=> CDP. ATP + CDP <=> ADP + CTP (R00570, EC 2.7.4.6). Catalysed by nucleoside-diphosphate kinase: ndk.

Reaction sequence 17:
1) L-Aspartate <=> Iminoaspartate. L-Aspartate + Oxygen <=> Iminoaspartate + Hydrogen peroxide (R00481, EC 1.4.3.16). Catalysed by L-aspartate oxidase: nadB (KDC96_11605).
2) Iminoaspartate <=> Quinolinate. Quinolinate + 2 H2O + Orthophosphate <=> Iminoaspartate + Glycerone phosphate (R04292, EC 2.5.1.72). Catalysed by quinolinate synthase: nadA (KDC96_09710).
3) Quinolinate <=> Nicotinate D-ribonucleotide. Nicotinate D-ribonucleotide + Diphosphate + CO2 <=> Quinolinate + 5-Phospho-alpha-D-ribose 1-diphosphate (R03348, EC 2.4.2.19). Catalysed by nicotinate-nucleotide pyrophosphorylase (carboxylating): nadC (KDC96_12620).
4) Nicotinate D-ribonucleotide <=> Deamino-NAD+. ATP + Nicotinate D-ribonucleotide <=> Diphosphate + Deamino-NAD+ (R03005, EC 2.7.7.1, 2.7.7.18). Catalysed by nicotinate-nucleotide adenylyltransferase: KDC96_13190; bifunctional NMN adenylyltransferase/nudix hydrolase: KDC96_13950.
5) Deamino-NAD+ <=> NAD+. ATP + Deamino-NAD+ + L-Glutamine + H2O <=> AMP + Diphosphate + NAD+ + L-Glutamate (R00257, EC 6.3.5.1). Catalysed by NAD+ synthase (glutamine-hydrolysing): KDC96_02655.

Reaction sequence 18:
1) D-Fructose 6-phosphate + D-Glyceraldehyde 3-phosphate <=> D-Erythrose 4-phosphate + D-Xylulose 5-phosphate (R01067, EC 2.2.1.1). Catalysed by transketolase: tkt (KDC96_05825).
2) D-Erythrose 4-phosphate + D-Fructose 6-phosphate <=> Sedoheptulose 7-phosphate + D-Glyceraldehyde 3-phosphate. Sedoheptulose 7-phosphate + D-Glyceraldehyde 3-phosphate <=> D-Erythrose 4-phosphate + D-Fructose 6-phosphate (R08575, EC 2.2.1.2). Catalysed by transaldolase: fsa (KDC96_02335).
3) Sedoheptulose 7-phosphate + D-Glyceraldehyde 3-phosphate <=> D-Ribose 5-phosphate + D-Xylulose 5-phosphate (R01641, EC 2.2.1.1). Catalysed by transketolase: tkt.
4) D-Xylulose 5-phosphate <=> D-Ribulose 5-phosphate. D-Ribulose 5-phosphate <=> D-Xylulose 5-phosphate (R01529, EC 5.1.3.1). Catalysed by ribulose-phosphate 3-epimerase: KDC96_12410.
5) D-Ribulose 5-phosphate <=> D-Ribose 5-phosphate. D-Ribose 5-phosphate <=> D-Ribulose 5-phosphate (R01056, EC 5.3.1.6). Catalysed by ribose 5-phosphate isomerase B: KDC96_05385.

Reaction sequence 19:
1) Pantothenate <=> D-4'-Phosphopantothenate. ATP + Pantothenate <=> ADP + D-4'-Phosphopantothenate (R03018, EC 2.7.1.33). Catalysed by type III pantothenate kinase: KDC96_04430.
2) D-4'-Phosphopantothenate <=> (R)-4'-Phosphopantothenoyl-L-cysteine. CTP + D-4'-Phosphopantothenate + L-Cysteine <=> CMP + Diphosphate + (R)-4'-Phosphopantothenoyl-L-cysteine (R04231, EC 6.3.2.5). Catalysed by phosphopantothenoylcysteine decarboxylase / phosphopantothenate---cysteine ligase: KDC96_15535.
3) (R)-4'-Phosphopantothenoyl-L-cysteine <=> Pantetheine 4'-phosphate. (R)-4'-Phosphopantothenoyl-L-cysteine <=> Pantetheine 4'-phosphate + CO2 (R03269, EC 4.1.1.36). Catalysed by phosphopantothenoylcysteine decarboxylase / phosphopantothenate---cysteine ligase: KDC96_15535.
4) Pantetheine 4'-phosphate <=> Dephospho-CoA. ATP + Pantetheine 4'-phosphate <=> Diphosphate + Dephospho-CoA (R03035, EC 2.7.7.3). Catalysed by pantetheine-phosphate adenylyltransferase: coaD (KDC96_05450).
5) Dephospho-CoA <=> CoA. ATP + Dephospho-CoA <=> ADP + CoA (R00130, EC 2.7.1.24). Catalysed by dephospho-CoA kinase: coaE (KDC96_12950).

Reaction sequence 20:
1) GTP <=> (8S)-3',8-Cyclo-7,8-dihydroguanosine 5'-triphosphate. GTP + S-Adenosyl-L-methionine + Reduced acceptor <=> (8S)-3',8-Cyclo-7,8-dihydroguanosine 5'-triphosphate + 5'-Deoxyadenosine + L-Methionine + Acceptor (R09394, EC 4.1.99.22). Catalysed by GTP 3',8-cyclase: moaA (KDC96_06880), moaA (KDC96_07830).
2) (8S)-3',8-Cyclo-7,8-dihydroguanosine 5'-triphosphate <=> Precursor Z. (8S)-3',8-Cyclo-7,8-dihydroguanosine 5'-triphosphate + H2O <=> Precursor Z + Diphosphate (R11372, EC 4.6.1.17). Catalysed by cyclic pyranopterin monophosphate synthase: moaC (KDC96_04495).
3) Precursor Z <=> Molybdopterin. Precursor Z + 2 Thiocarboxy-[sulfur-carrier protein] <=> Molybdopterin + 2 Sulfur-carrier protein (R09395, EC 2.8.1.12). Catalysed by molybdopterin synthase catalytic subunit: KDC96_06870, KDC96_07820.
4) Molybdopterin <=> Adenylated molybdopterin. ATP + Molybdopterin <=> Diphosphate + Adenylated molybdopterin (R09726, EC 2.7.7.75). Catalysed by molybdopterin adenylyltransferase: moaB (KDC96_04065), KDC96_06865.
5) Adenylated molybdopterin <=> Molybdoenzyme molybdenum cofactor. Adenylated molybdopterin + Molybdate <=> Molybdoenzyme molybdenum cofactor + AMP + H2O (R09735, EC 2.10.1.1). Catalysed by molybdopterin molybdotransferase: KDC96_04490, KDC96_06860.

Reaction sequence 21:
1) IMP <=> N6-(1,2-Dicarboxyethyl)-AMP. GTP + IMP + L-Aspartate <=> GDP + Orthophosphate + N6-(1,2-Dicarboxyethyl)-AMP (R01135, EC 6.3.4.4). Catalysed by adenylosuccinate synthase: KDC96_08590.
2) N6-(1,2-Dicarboxyethyl)-AMP <=> AMP. N6-(1,2-Dicarboxyethyl)-AMP <=> Fumarate + AMP (R01083, EC 4.3.2.2). Catalysed by adenylosuccinate lyase: KDC96_03465.
3) AMP <=> ADP. ATP + AMP <=> 2 ADP (R00127, EC 2.7.4.3). Catalysed by adenylate kinase: KDC96_03005.
4) ADP <=> ATP. ATP + NDP <=> ADP + Nucleoside triphosphate (R00331, EC 2.7.4.6). Catalysed by nucleoside-diphosphate kinase: ndk.

Reaction sequence 22:
1) beta-D-Glucose 6-phosphate <=> D-Glucono-1,5-lactone 6-phosphate. beta-D-Glucose 6-phosphate + NADP+ <=> D-Glucono-1,5-lactone 6-phosphate + NADPH + H+ (R02736, EC 1.1.1.363, 1.1.1.49). Catalysed by glucose-6-phosphate 1-dehydrogenase: zwf (KDC96_09630).
2) D-Glucono-1,5-lactone 6-phosphate <=> 6-Phospho-D-gluconate. D-Glucono-1,5-lactone 6-phosphate + H2O <=> 6-Phospho-D-gluconate (R02035, EC 3.1.1.31). Catalysed by 6-phosphogluconolactonase: KDC96_00020.
3) 6-Phospho-D-gluconate <=> 2-Dehydro-3-deoxy-6-phospho-D-gluconate. 6-Phospho-D-gluconate <=> 2-Dehydro-3-deoxy-6-phospho-D-gluconate + H2O (R02036, EC 4.2.1.12). Catalysed by phosphogluconate dehydratase: edd (KDC96_09635).
4) 2-Dehydro-3-deoxy-6-phospho-D-gluconate <=> D-Glyceraldehyde 3-phosphate + Pyruvate (R05605, EC 4.1.2.14). Catalysed by 2-dehydro-3-deoxyphosphogluconate aldolase / (4S)-4-hydroxy-2-oxoglutarate aldolase: eda (KDC96_00835).

Reaction sequence 23:
1) Glycine + Lipoylprotein <=> [Protein]-S8-aminomethyldihydrolipoyllysine + CO2 (R03425, EC 1.4.4.2). Catalysed by glycine cleavage system P protein (glycine dehydrogenase) subunit 1: gcvPA (KDC96_16205); glycine cleavage system P protein (glycine dehydrogenase) subunit 2: gcvPB (KDC96_16210).
2) [Protein]-S8-aminomethyldihydrolipoyllysine + Tetrahydrofolate <=> Dihydrolipoylprotein + 5,10-Methylenetetrahydrofolate + Ammonia (R04125, EC 2.1.2.10). Catalysed by glycine cleavage system T protein (aminomethyltransferase): gcvT (KDC96_16195).
3) Dihydrolipoylprotein <=> Lipoylprotein. Dihydrolipoylprotein + NAD+ <=> Lipoylprotein + NADH + H+ (R03815, EC 1.8.1.4). Catalysed by dihydrolipoyl dehydrogenase: lpdA.
4) From the substrate of step 2: Glycine + Tetrahydrofolate <=> Ammonia + 5,10-Methylenetetrahydrofolate. Glycine + Tetrahydrofolate + NAD+ <=> 5,10-Methylenetetrahydrofolate + Ammonia + CO2 + NADH + H+ (R01221, EC 1.4.1.27). Catalysed by glycine cleavage system P protein (glycine dehydrogenase) subunit 1: gcvPA; glycine cleavage system P protein (glycine dehydrogenase) subunit 2: gcvPB; dihydrolipoyl dehydrogenase: lpdA; glycine cleavage system T protein (aminomethyltransferase): gcvT; glycine cleavage system H protein: gcvH (KDC96_16200).

Reaction sequence 24:
1) 3-Methyl-2-oxobutanoic acid + Acetyl-CoA <=> alpha-Isopropylmalate. alpha-Isopropylmalate + CoA <=> Acetyl-CoA + 3-Methyl-2-oxobutanoic acid + H2O (R01213, EC 2.3.3.13). Catalysed by 2-isopropylmalate synthase: leuA (KDC96_05555).
2) alpha-Isopropylmalate => (2R,3S)-3-Isopropylmalate. alpha-Isopropylmalate <=> 2-Isopropylmaleate + H2O (R03968, EC 4.2.1.33). Catalysed by 3-isopropylmalate/(R)-2-methylmalate dehydratase large subunit: leuC (KDC96_01220), KDC96_11360; 3-isopropylmalate/(R)-2-methylmalate dehydratase small subunit: leuD (KDC96_01205), leuD (KDC96_11365). Then: (2R,3S)-3-Isopropylmalate <=> 2-Isopropylmaleate + H2O (R04001, EC 4.2.1.33). Catalysed by 3-isopropylmalate/(R)-2-methylmalate dehydratase large subunit: leuC, KDC96_11360; 3-isopropylmalate/(R)-2-methylmalate dehydratase small subunit: leuD.
3) (2R,3S)-3-Isopropylmalate <=> 4-Methyl-2-oxopentanoate. (2R,3S)-3-Isopropylmalate + NAD+ <=> (2S)-2-Isopropyl-3-oxosuccinate + NADH + H+ (R04426, EC 1.1.1.85). Catalysed by 3-isopropylmalate dehydrogenase: leuB (KDC96_02730). Then: 4-Methyl-2-oxopentanoate + CO2 <=> (2S)-2-Isopropyl-3-oxosuccinate (R01652). Non-enzymatic.

Reaction sequence 25 (genes listed for only part of it):
1) Acetyl-CoA <=> Malonyl-CoA. ATP + Acetyl-CoA + HCO3- <=> ADP + Orthophosphate + Malonyl-CoA (R00742, EC 6.4.1.2). Catalysed by acetyl-CoA carboxylase, biotin carboxylase subunit: accC (KDC96_07530); acetyl-CoA carboxylase carboxyl transferase subunit alpha: KDC96_06080; acetyl-CoA carboxylase carboxyl transferase subunit beta: KDC96_03435; acetyl-CoA carboxylase biotin carboxyl carrier protein: accB (KDC96_07525).
2) Malonyl-CoA <=> Malonyl-[acyl-carrier protein]. Malonyl-CoA + Acyl-carrier protein <=> CoA + Malonyl-[acyl-carrier protein] (R01626, EC 2.3.1.39). Catalysed by [acyl-carrier-protein] S-malonyltransferase: fabD (KDC96_03720).
3) From the substrate of step 1: Acetyl-CoA <=> Acetyl-[acyl-carrier protein]. Reaction R01624. No gene is listed for this step.
4) Acetyl-[acyl-carrier protein] + Malonyl-[acyl-carrier protein] <=> Acetoacetyl-[acp]. Reaction R04355 (KDC96_04275, fabF), as in step 1 of reaction sequence 1.
* Alternative to steps 3-4: Acetyl-CoA + Malonyl-[acyl-carrier protein] <=> Acetoacetyl-[acp]. Acetyl-CoA + Malonyl-[acyl-carrier protein] <=> Acetoacetyl-[acp] + CoA + CO2 (R10707, EC 2.3.1.180). Catalysed by 3-oxoacyl-[acyl-carrier-protein] synthase III: KDC96_02430.

Reaction sequence 26:
1) D-Glucose 1-phosphate <=> dTDP-glucose. dTTP + D-Glucose 1-phosphate <=> Diphosphate + dTDP-glucose (R02328, EC 2.7.7.24). Catalysed by glucose-1-phosphate thymidylyltransferase: rfbA (KDC96_15145).
2) dTDP-glucose <=> dTDP-4-oxo-6-deoxy-D-glucose. dTDP-glucose <=> dTDP-4-oxo-6-deoxy-D-glucose + H2O (R06513, EC 4.2.1.46). Catalysed by dTDP-glucose 4,6-dehydratase: rfbB (KDC96_15160).
3) dTDP-4-oxo-6-deoxy-D-glucose <=> dTDP-4-dehydro-beta-L-rhamnose (R06514, EC 5.1.3.13). Catalysed by dTDP-4-dehydrorhamnose 3,5-epimerase: rfbC (KDC96_15150).
4) dTDP-4-dehydro-beta-L-rhamnose <=> dTDP-L-rhamnose. dTDP-L-rhamnose + NADP+ <=> dTDP-4-dehydro-beta-L-rhamnose + NADPH + H+ (R02777, EC 1.1.1.133). Catalysed by dTDP-4-dehydrorhamnose reductase: rfbD (KDC96_15155).

Reaction sequence 27:
1) Octanoyl-[acp] <=> [Lipoyl-carrier protein E2]-N6-octanoyl-L-lysine. Octanoyl-[acp] + Lipoyl-carrier protein E2 <=> [Lipoyl-carrier protein E2]-N6-octanoyl-L-lysine + Acyl-carrier protein (R12427, EC 2.3.1.181). Catalysed by lipoyl(octanoyl) transferase: lipB (KDC96_09735).
2) [Lipoyl-carrier protein E2]-N6-octanoyl-L-lysine <=> Enzyme N6-(dihydrolipoyl)lysine. [Lipoyl-carrier protein E2]-N6-octanoyl-L-lysine + [Fe-S] cluster scaffold protein carrying a [4Fe-4S]2+ cluster + 2 S-Adenosyl-L-methionine + 2 Reduced [2Fe-2S] ferredoxin + 8 H+ <=> Enzyme N6-(dihydrolipoyl)lysine + [Fe-S] cluster scaffold protein + 2 Hydrogen sulfide + 4 Fe2+ + 2 L-Methionine + 2 5'-Deoxyadenosine + 2 Oxidized [2Fe-2S] ferredoxin (R12423, EC 2.8.1.8). Catalysed by lipoyl synthase: lipA (KDC96_04670).
3) From the substrate of step 1: Octanoyl-[acp] <=> [Glycine cleavage system H]-N6-octanoyl-L-lysine. Octanoyl-[acp] + Glycine cleavage system H <=> [Glycine cleavage system H]-N6-octanoyl-L-lysine + Acyl-carrier protein (R12428, EC 2.3.1.181). Catalysed by lipoyl(octanoyl) transferase: lipB.
4) [Glycine cleavage system H]-N6-octanoyl-L-lysine <=> Dihydrolipoylprotein. [Glycine cleavage system H]-N6-octanoyl-L-lysine + [Fe-S] cluster scaffold protein carrying a [4Fe-4S]2+ cluster + 2 S-Adenosyl-L-methionine + 2 Reduced [2Fe-2S] ferredoxin + 8 H+ <=> Dihydrolipoylprotein + [Fe-S] cluster scaffold protein + 2 Hydrogen sulfide + 4 Fe2+ + 2 L-Methionine + 2 5'-Deoxyadenosine + 2 Oxidized [2Fe-2S] ferredoxin (R12424, EC 2.8.1.8). Catalysed by lipoyl synthase: lipA.

Reaction sequence 28:
1) beta-Carotene <=> Echinenone. beta-Carotene + 2 Reduced acceptor + 2 Oxygen <=> Echinenone + 2 Acceptor + 3 H2O (R05345, EC 1.14.99.63). Catalysed by beta-carotene/zeaxanthin 4-ketolase: KDC96_01230.
2) Echinenone <=> Canthaxanthin. Echinenone + 2 Reduced acceptor + 2 Oxygen <=> Canthaxanthin + 2 Acceptor + 3 H2O (R07563, EC 1.14.99.63). Catalysed by beta-carotene/zeaxanthin 4-ketolase: KDC96_01230.
3) Canthaxanthin <=> Phoenicoxanthin. Canthaxanthin + 2 Reduced ferredoxin + H+ + Oxygen <=> Phoenicoxanthin + 2 Oxidized ferredoxin + H2O (R07568, EC 1.14.15.24). Catalysed by beta-carotene 3-hydroxylase: KDC96_01235.
4) Phoenicoxanthin <=> Astaxanthin. Phoenicoxanthin + 2 Reduced ferredoxin + H+ + Oxygen <=> Astaxanthin + 2 Oxidized ferredoxin + H2O (R07572, EC 1.14.15.24). Catalysed by beta-carotene 3-hydroxylase: KDC96_01235.

Reaction sequence 29:
1) Lycopene <=> gamma-Carotene (R05341, EC 5.5.1.19). Catalysed by lycopene beta-cyclase: crtY (KDC96_00070).
2) gamma-Carotene <=> beta-Carotene (R03824, EC 5.5.1.19). Catalysed by lycopene beta-cyclase: crtY.
3) beta-Carotene => beta-Cryptoxanthin. beta-Carotene + 2 Reduced ferredoxin + H+ + Oxygen <=> beta-Cryptoxanthin + 2 Oxidized ferredoxin + H2O (R07558, EC 1.14.15.24). Catalysed by beta-carotene 3-hydroxylase: KDC96_01235.
4) beta-Cryptoxanthin => Zeaxanthin. beta-Cryptoxanthin + 2 Reduced ferredoxin + H+ + Oxygen <=> Zeaxanthin + 2 Oxidized ferredoxin + H2O (R07559, EC 1.14.15.24). Catalysed by beta-carotene 3-hydroxylase: KDC96_01235.

Reaction sequence 30:
1) 3-Phospho-D-glycerate <=> 3-Phosphonooxypyruvate. 3-Phospho-D-glycerate + NAD+ <=> 3-Phosphonooxypyruvate + NADH + H+ (R01513, EC 1.1.1.95). Catalysed by D-3-phosphoglycerate dehydrogenase / 2-oxoglutarate reductase: serA (KDC96_08615).
2) 3-Phosphonooxypyruvate <=> O-Phospho-L-serine. O-Phospho-L-serine + 2-Oxoglutarate <=> 3-Phosphonooxypyruvate + L-Glutamate (R04173, EC 2.6.1.52). Catalysed by phosphoserine aminotransferase: KDC96_08620.
3) O-Phospho-L-serine <=> L-Serine. O-Phospho-L-serine + H2O <=> L-Serine + Orthophosphate (R00582, EC 3.1.3.3). Catalysed by phosphoserine phosphatase: serB (KDC96_05510).

Reaction sequence 31:
1) L-Glutamate <=> L-Glutamyl 5-phosphate. ATP + L-Glutamate <=> ADP + L-Glutamyl 5-phosphate (R00239, EC 2.7.2.11). Catalysed by glutamate 5-kinase: KDC96_08755.
2) L-Glutamyl 5-phosphate <=> L-Glutamate 5-semialdehyde. L-Glutamate 5-semialdehyde + Orthophosphate + NADP+ <=> L-Glutamyl 5-phosphate + NADPH + H+ (R03313, EC 1.2.1.41). Catalysed by glutamate-5-semialdehyde dehydrogenase: KDC96_13185.
3) L-Glutamate 5-semialdehyde <=> (S)-1-Pyrroline-5-carboxylate. L-Glutamate 5-semialdehyde <=> (S)-1-Pyrroline-5-carboxylate + H2O (R03314). Non-enzymatic.
4) (S)-1-Pyrroline-5-carboxylate <=> L-Proline. L-Proline + NADP+ <=> (S)-1-Pyrroline-5-carboxylate + NADPH + H+ (R01251, EC 1.5.1.2). Catalysed by pyrroline-5-carboxylate reductase: KDC96_08785.

Reaction sequence 32:
1) D-Fructose 6-phosphate <=> D-Mannose 6-phosphate. D-Mannose 6-phosphate <=> D-Fructose 6-phosphate (R00772, EC 5.3.1.8). Catalysed by mannose-6-phosphate isomerase: KDC96_10460; mannose-1-phosphate guanylyltransferase / mannose-6-phosphate isomerase: KDC96_10465.
2) D-Mannose 6-phosphate <=> D-Mannose 1-phosphate (R01818, EC 5.4.2.8). Catalysed by phosphomannomutase: KDC96_13975.
3) D-Mannose 1-phosphate <=> GDP-mannose. GTP + D-Mannose 1-phosphate <=> Diphosphate + GDP-mannose (R00885, EC 2.7.7.13). Catalysed by mannose-1-phosphate guanylyltransferase / mannose-6-phosphate isomerase: KDC96_10465.

Reaction sequence 33:
1) L-Serine <=> O-Acetyl-L-serine. L-Serine + Acetyl-CoA <=> O-Acetyl-L-serine + CoA (R00586, EC 2.3.1.30). Catalysed by serine O-acetyltransferase: KDC96_02190, KDC96_13330.
2) O-Acetyl-L-serine + Hydrogen sulfide <=> L-Cysteine. O-Acetyl-L-serine + Hydrogen sulfide <=> L-Cysteine + Acetate (R00897, EC 2.5.1.47). Catalysed by cysteine synthase: cysK (KDC96_05050).

Reaction sequence 34:
1) L-Glutamate <=> gamma-L-Glutamyl-L-cysteine. ATP + L-Glutamate + L-Cysteine <=> ADP + Orthophosphate + gamma-L-Glutamyl-L-cysteine (R00894, EC 6.3.2.2). Catalysed by glutamate---cysteine ligase: KDC96_07710.
2) gamma-L-Glutamyl-L-cysteine <=> Glutathione. ATP + gamma-L-Glutamyl-L-cysteine + Glycine <=> ADP + Orthophosphate + Glutathione (R00497, EC 6.3.2.3). Catalysed by glutathione synthase: gshB (KDC96_04940).

Reaction sequence 35:
1) alpha-D-Galactose <=> alpha-D-Galactose 1-phosphate. ATP + alpha-D-Galactose <=> ADP + alpha-D-Galactose 1-phosphate (R01092, EC 2.7.1.6). Catalysed by galactokinase: galK (KDC96_01410).
2) alpha-D-Galactose 1-phosphate <=> UDP-alpha-D-galactose. UDP-glucose + alpha-D-Galactose 1-phosphate <=> D-Glucose 1-phosphate + UDP-alpha-D-galactose (R00955, EC 2.7.7.12). Catalysed by UDPglucose--hexose-1-phosphate uridylyltransferase: KDC96_01415.

Reaction sequence 36:
1) (S)-Malate <=> Pyruvate + CO2. (S)-Malate + NADP+ <=> Pyruvate + CO2 + NADPH + H+ (R00216, EC 1.1.1.40). Catalysed by malate dehydrogenase (oxaloacetate-decarboxylating)(NADP+): KDC96_14385.
2) Pyruvate <=> Phosphoenolpyruvate. ATP + Pyruvate + Orthophosphate <=> AMP + Phosphoenolpyruvate + Diphosphate (R00206, EC 2.7.9.1). Catalysed by pyruvate, orthophosphate dikinase: ppdK (KDC96_05085).

Reaction sequence 37:
1) L-Proline <=> (S)-1-Pyrroline-5-carboxylate. L-Proline + Quinone <=> (S)-1-Pyrroline-5-carboxylate + Hydroquinone (R01253, EC 1.5.5.2). Catalysed by RHH-type transcriptional regulator, proline utilization regulon repressor / proline dehydrogenase / delta 1-pyrroline-5-carboxylate dehydrogenase: putA (KDC96_11415).
2) (S)-1-Pyrroline-5-carboxylate <=> L-Glutamate 5-semialdehyde. L-Glutamate 5-semialdehyde <=> (S)-1-Pyrroline-5-carboxylate + H2O (R03314). Non-enzymatic.
3) L-Glutamate 5-semialdehyde <=> L-Glutamate. L-Glutamate 5-semialdehyde + NADP+ + H2O <=> L-Glutamate + NADPH + H+ (R13148, EC 1.2.1.88). Catalysed by RHH-type transcriptional regulator, proline utilization regulon repressor / proline dehydrogenase / delta 1-pyrroline-5-carboxylate dehydrogenase: putA.

Reaction sequence 38:
1) UDP-glucose <=> UDP-glucuronate. UDP-glucose + H2O + 2 NAD+ <=> UDP-glucuronate + 2 NADH + 2 H+ (R00286, EC 1.1.1.22). Catalysed by UDPglucose 6-dehydrogenase: KDC96_09390.
2) UDP-glucuronate <=> UDP-D-galacturonate (R01385, EC 5.1.3.6). Catalysed by UDP-glucuronate 4-epimerase: KDC96_13235.

Reaction sequence 39:
1) UDP-N-acetyl-alpha-D-glucosamine <=> UDP-N-acetyl-D-mannosamine (R00420, EC 5.1.3.14). Catalysed by UDP-N-acetylglucosamine 2-epimerase (non-hydrolysing): wecB (KDC96_15230).
2) UDP-N-acetyl-D-mannosamine <=> UDP-N-acetyl-D-mannosaminouronate. UDP-N-acetyl-D-mannosamine + 2 NAD+ + H2O <=> UDP-N-acetyl-D-mannosaminouronate + 2 NADH + 2 H+ (R03317, EC 1.1.1.336). Catalysed by UDP-N-acetyl-D-mannosaminuronic acid dehydrogenase: wecC (KDC96_15235).

Reaction sequence 40 (genes listed for only part of it):
1) Palmitoyl-CoA <=> trans-Hexadec-2-enoyl-CoA. Palmitoyl-CoA + FAD <=> trans-Hexadec-2-enoyl-CoA + FADH2 (R01279, EC 1.3.8.7, 1.3.8.8). Catalysed by acyl-CoA dehydrogenase: KDC96_00290, KDC96_01080, KDC96_06840, KDC96_11060; long-chain-acyl-CoA dehydrogenase: KDC96_10265.
2) trans-Hexadec-2-enoyl-CoA <=> (S)-3-Hydroxyhexadecanoyl-CoA. (S)-3-Hydroxyhexadecanoyl-CoA <=> trans-Hexadec-2-enoyl-CoA + H2O (R04738, EC 4.2.1.17). Catalysed by enoyl-CoA hydratase: KDC96_16235.
3) (S)-3-Hydroxyhexadecanoyl-CoA <=> 3-Oxopalmitoyl-CoA. Reaction R04737. No gene is listed for this step.
4) 3-Oxopalmitoyl-CoA <=> Tetradecanoyl-CoA + Acetyl-CoA. Tetradecanoyl-CoA + Acetyl-CoA <=> CoA + 3-Oxopalmitoyl-CoA (R03991, EC 2.3.1.16). Catalysed by acetyl-CoA acyltransferase: KDC96_09150, KDC96_12030.
5) Tetradecanoyl-CoA <=> trans-Tetradec-2-enoyl-CoA. Tetradecanoyl-CoA + FAD <=> trans-Tetradec-2-enoyl-CoA + FADH2 (R03990, EC 1.3.8.7, 1.3.8.8). Catalysed by acyl-CoA dehydrogenase: KDC96_00290, KDC96_01080, KDC96_06840, KDC96_11060; long-chain-acyl-CoA dehydrogenase: KDC96_10265.
6) trans-Tetradec-2-enoyl-CoA <=> (S)-3-Hydroxytetradecanoyl-CoA. (S)-3-Hydroxytetradecanoyl-CoA <=> trans-Tetradec-2-enoyl-CoA + H2O (R04740, EC 4.2.1.17). Catalysed by enoyl-CoA hydratase: KDC96_16235.
7) (S)-3-Hydroxytetradecanoyl-CoA <=> 3-Oxotetradecanoyl-CoA. Reaction R04739. No gene is listed for this step.
8) 3-Oxotetradecanoyl-CoA <=> Lauroyl-CoA + Acetyl-CoA. Lauroyl-CoA + Acetyl-CoA <=> CoA + 3-Oxotetradecanoyl-CoA (R03858, EC 2.3.1.16). Catalysed by acetyl-CoA acyltransferase: KDC96_09150, KDC96_12030.
9) Lauroyl-CoA <=> 2-trans-Dodecenoyl-CoA. Lauroyl-CoA + FAD <=> 2-trans-Dodecenoyl-CoA + FADH2 (R03857, EC 1.3.8.7, 1.3.8.8). Catalysed by acyl-CoA dehydrogenase: KDC96_00290, KDC96_01080, KDC96_06840, KDC96_11060; long-chain-acyl-CoA dehydrogenase: KDC96_10265.
10) 2-trans-Dodecenoyl-CoA <=> (S)-3-Hydroxydodecanoyl-CoA. (S)-3-Hydroxydodecanoyl-CoA <=> 2-trans-Dodecenoyl-CoA + H2O (R04170, EC 4.2.1.17). Catalysed by enoyl-CoA hydratase: KDC96_16235.
11) (S)-3-Hydroxydodecanoyl-CoA <=> 3-Oxododecanoyl-CoA. Reaction R04741. No gene is listed for this step.
12) 3-Oxododecanoyl-CoA <=> Decanoyl-CoA + Acetyl-CoA. Decanoyl-CoA + Acetyl-CoA <=> CoA + 3-Oxododecanoyl-CoA (R04742, EC 2.3.1.16). Catalysed by acetyl-CoA acyltransferase: KDC96_09150, KDC96_12030.
13) Decanoyl-CoA <=> trans-Dec-2-enoyl-CoA. Decanoyl-CoA + FAD <=> trans-Dec-2-enoyl-CoA + FADH2 (R04754, EC 1.3.8.7, 1.3.8.8). Catalysed by acyl-CoA dehydrogenase: KDC96_00290, KDC96_01080, KDC96_06840, KDC96_11060; long-chain-acyl-CoA dehydrogenase: KDC96_10265.
14) trans-Dec-2-enoyl-CoA <=> (S)-Hydroxydecanoyl-CoA. (S)-Hydroxydecanoyl-CoA <=> trans-Dec-2-enoyl-CoA + H2O (R04744, EC 4.2.1.17). Catalysed by enoyl-CoA hydratase: KDC96_16235.
15) (S)-Hydroxydecanoyl-CoA <=> 3-Oxodecanoyl-CoA. Reaction R04743. No gene is listed for this step.
16) 3-Oxodecanoyl-CoA <=> Octanoyl-CoA + Acetyl-CoA. Octanoyl-CoA + Acetyl-CoA <=> CoA + 3-Oxodecanoyl-CoA (R03778, EC 2.3.1.16). Catalysed by acetyl-CoA acyltransferase: KDC96_09150, KDC96_12030.
17) Octanoyl-CoA <=> trans-Oct-2-enoyl-CoA. Octanoyl-CoA + FAD <=> trans-Oct-2-enoyl-CoA + FADH2 (R03777, EC 1.3.8.7, 1.3.8.8). Catalysed by acyl-CoA dehydrogenase: KDC96_00290, KDC96_01080, KDC96_06840, KDC96_11060; long-chain-acyl-CoA dehydrogenase: KDC96_10265.
18) trans-Oct-2-enoyl-CoA <=> (S)-3-Hydroxyoctanoyl-CoA. (S)-3-Hydroxyoctanoyl-CoA <=> trans-Oct-2-enoyl-CoA + H2O (R04746, EC 4.2.1.17). Catalysed by enoyl-CoA hydratase: KDC96_16235.
19) (S)-3-Hydroxyoctanoyl-CoA <=> 3-Oxooctanoyl-CoA. Reaction R04745. No gene is listed for this step.
20) 3-Oxooctanoyl-CoA <=> Hexanoyl-CoA + Acetyl-CoA. Hexanoyl-CoA + Acetyl-CoA <=> CoA + 3-Oxooctanoyl-CoA (R04747, EC 2.3.1.16). Catalysed by acetyl-CoA acyltransferase: KDC96_09150, KDC96_12030.
21) Hexanoyl-CoA <=> trans-Hex-2-enoyl-CoA. Hexanoyl-CoA + FAD <=> trans-Hex-2-enoyl-CoA + FADH2 (R04751, EC 1.3.8.7, 1.3.8.8). Catalysed by acyl-CoA dehydrogenase: KDC96_00290, KDC96_01080, KDC96_06840, KDC96_11060; long-chain-acyl-CoA dehydrogenase: KDC96_10265.
22) trans-Hex-2-enoyl-CoA <=> (S)-Hydroxyhexanoyl-CoA. (S)-Hydroxyhexanoyl-CoA <=> trans-Hex-2-enoyl-CoA + H2O (R04749, EC 4.2.1.17). Catalysed by enoyl-CoA hydratase: KDC96_16235.
23) (S)-Hydroxyhexanoyl-CoA <=> 3-Oxohexanoyl-CoA. Reaction R04748. No gene is listed for this step.
24) 3-Oxohexanoyl-CoA <=> Butanoyl-CoA + Acetyl-CoA. Acetyl-CoA + Butanoyl-CoA <=> CoA + 3-Oxohexanoyl-CoA (R01177, EC 2.3.1.16, 2.3.1.9). Catalysed by acetyl-CoA C-acetyltransferase: KDC96_04315, KDC96_10250, KDC96_10255, KDC96_11965; acetyl-CoA acyltransferase: KDC96_09150, KDC96_12030.
25) Butanoyl-CoA <=> Crotonoyl-CoA. Butanoyl-CoA + FAD <=> FADH2 + Crotonoyl-CoA (R01175, EC 1.3.8.7). Catalysed by acyl-CoA dehydrogenase: KDC96_00290, KDC96_01080, KDC96_06840, KDC96_11060.
26) Crotonoyl-CoA <=> (S)-3-Hydroxybutanoyl-CoA. (S)-3-Hydroxybutanoyl-CoA <=> Crotonoyl-CoA + H2O (R03026, EC 4.2.1.17). Catalysed by enoyl-CoA hydratase: KDC96_16235.
27) (S)-3-Hydroxybutanoyl-CoA <=> Acetoacetyl-CoA. Reaction R01975. No gene is listed for this step.
28) Acetoacetyl-CoA <=> Acetyl-CoA. 2 Acetyl-CoA <=> CoA + Acetoacetyl-CoA (R00238, EC 2.3.1.16, 2.3.1.9). Catalysed by acetyl-CoA C-acetyltransferase: KDC96_04315, KDC96_10250, KDC96_10255, KDC96_11965; acetyl-CoA acyltransferase: KDC96_09150, KDC96_12030.

Reaction sequence 41 (genes listed for only part of it):
1) Acetyl-CoA <=> Malonyl-CoA. Reaction R00742 (accC, KDC96_06080, KDC96_03435, accB), as in step 1 of reaction sequence 25.
2) Malonyl-CoA <=> 3-Oxopropanoate. Reaction R00740. No gene is listed for this step.
3) 3-Oxopropanoate <=> 3-Hydroxypropanoate. 3-Hydroxypropanoate + NADP+ <=> 3-Oxopropanoate + NADPH + H+ (R09289, EC 1.1.1.-). Catalysed by 3-hydroxypropanoate dehydrogenase: KDC96_02590.
4) 3-Hydroxypropanoate <=> 3-Hydroxypropionyl-CoA. Reaction R09286. No gene is listed for this step.
5) 3-Hydroxypropionyl-CoA <=> Propenoyl-CoA. 3-Hydroxypropionyl-CoA <=> Propenoyl-CoA + H2O (R03045, EC 4.2.1.17). Catalysed by enoyl-CoA hydratase: KDC96_16235.
6) Propenoyl-CoA <=> Propanoyl-CoA. Reaction R00919. No gene is listed for this step.
7) Propanoyl-CoA <=> (S)-Methylmalonyl-CoA. ATP + Propanoyl-CoA + HCO3- <=> ADP + Orthophosphate + (S)-Methylmalonyl-CoA (R01859, EC 6.4.1.3). Catalysed by propionyl-CoA carboxylase alpha subunit: KDC96_06125.
8) (S)-Methylmalonyl-CoA <=> (R)-Methylmalonyl-CoA. (R)-Methylmalonyl-CoA <=> (S)-Methylmalonyl-CoA (R02765, EC 5.1.99.1). Catalysed by methylmalonyl-CoA/ethylmalonyl-CoA epimerase: mce (KDC96_06160).
9) (R)-Methylmalonyl-CoA <=> Succinyl-CoA (R00833, EC 5.4.99.2). Catalysed by methylmalonyl-CoA mutase: scpA (KDC96_06150).
10) Succinyl-CoA <=> Succinate. Reaction R00406. No gene is listed for this step.
11) Succinate <=> Fumarate. Reaction R02164 (KDC96_03885, KDC96_04210, sdhC, sdhD), as in step 8 of reaction sequence 3.
12) Fumarate <=> (S)-Malate. Reaction R01082 (fumC), as in step 9 of reaction sequence 3.
13) (S)-Malate <=> L-Malyl-CoA. Reaction R00406. No gene is listed for this step.
14) L-Malyl-CoA <=> Acetyl-CoA + Glyoxylate. Reaction R00473. No gene is listed for this step.
15) From the product of step 6: Propanoyl-CoA <=> L-erythro-3-Methylmalyl-CoA. Reaction R00934. No gene is listed for this step.
16) L-erythro-3-Methylmalyl-CoA <=> 2-Methylfumaryl-CoA. Reaction R05076. No gene is listed for this step.
17) 2-Methylfumaryl-CoA <=> 3-Methylfumaryl-CoA (R09283, EC 5.4.1.3). Catalysed by 2-methylfumaryl-CoA isomerase: KDC96_11960.
18) 3-Methylfumaryl-CoA <=> (3S)-Citramalyl-CoA. 3-Methylfumaryl-CoA + H2O <=> (3S)-Citramalyl-CoA (R09282, EC 4.2.1.153). Catalysed by 3-methylfumaryl-CoA hydratase: KDC96_11970.
19) (3S)-Citramalyl-CoA <=> Acetyl-CoA + Pyruvate (R00237, EC 4.1.3.25). Catalysed by (S)-citramalyl-CoA lyase: KDC96_11240.

Reaction sequence 42 (genes listed for only part of it):
1) beta-D-Glucose 6-phosphate <=> D-Glucono-1,5-lactone 6-phosphate. Reaction R02736 (zwf), as in step 1 of reaction sequence 22. Alternatively: beta-D-Glucose 6-phosphate + NAD+ <=> D-Glucono-1,5-lactone 6-phosphate + NADH + H+ (R10907, EC 1.1.1.363). Catalysed by glucose-6-phosphate 1-dehydrogenase: zwf.
2) D-Glucono-1,5-lactone 6-phosphate <=> 6-Phospho-D-gluconate. Reaction R02035 (KDC96_00020), as in step 2 of reaction sequence 22.
3) 6-Phospho-D-gluconate <=> D-Ribulose 5-phosphate. Reaction R01528 or R10221. No gene is listed for this step.
4) D-Ribulose 5-phosphate <=> D-Xylulose 5-phosphate. Reaction R01529 (KDC96_12410), as in step 4 of reaction sequence 18.
5) From the product of step 3: D-Ribulose 5-phosphate <=> D-Ribose 5-phosphate. Reaction R01056 (KDC96_05385), as in step 5 of reaction sequence 18.
6) D-Ribose 5-phosphate + D-Xylulose 5-phosphate <=> Sedoheptulose 7-phosphate + D-Glyceraldehyde 3-phosphate. Reaction R01641 (tkt), as in step 3 of reaction sequence 18.
7) Sedoheptulose 7-phosphate + D-Glyceraldehyde 3-phosphate <=> D-Erythrose 4-phosphate + D-Fructose 6-phosphate. Reaction R08575 (fsa), as in step 2 of reaction sequence 18.
8) D-Erythrose 4-phosphate + D-Xylulose 5-phosphate <=> D-Fructose 6-phosphate + D-Glyceraldehyde 3-phosphate. Reaction R01067 (tkt), as in step 1 of reaction sequence 18.
9) D-Fructose 6-phosphate <=> alpha-D-Glucose 6-phosphate. alpha-D-Glucose 6-phosphate <=> D-Fructose 6-phosphate (R13199, EC 5.3.1.9). Catalysed by glucose-6-phosphate isomerase: pgi (KDC96_06210).
10) alpha-D-Glucose 6-phosphate <=> beta-D-Glucose 6-phosphate (R02739, EC 5.3.1.9). Catalysed by glucose-6-phosphate isomerase: pgi.

Reaction sequence 43 (genes listed for only part of it):
1) L-Glutamate <=> L-Glutamyl-tRNA(Glu). tRNA(Glu) + L-Glutamate + ATP <=> L-Glutamyl-tRNA(Glu) + Diphosphate + AMP (R05578, EC 6.1.1.17). Catalysed by glutamyl-tRNA synthetase: KDC96_04475, KDC96_14630.
2) L-Glutamyl-tRNA(Glu) <=> (S)-4-Amino-5-oxopentanoate. Reaction R04109. No gene is listed for this step.
3) (S)-4-Amino-5-oxopentanoate <=> 5-Aminolevulinate. Reaction R02272. No gene is listed for this step.
4) 5-Aminolevulinate <=> Porphobilinogen. 2 5-Aminolevulinate <=> Porphobilinogen + 2 H2O (R00036, EC 4.2.1.24). Catalysed by porphobilinogen synthase: hemB (KDC96_13110).
5) Porphobilinogen <=> Hydroxymethylbilane. 4 Porphobilinogen + H2O <=> Hydroxymethylbilane + 4 Ammonia (R00084, EC 2.5.1.61). Catalysed by hydroxymethylbilane synthase: hemC (KDC96_01880).
6) Hydroxymethylbilane <=> Uroporphyrinogen III. Hydroxymethylbilane <=> Uroporphyrinogen III + H2O (R03165, EC 4.2.1.75). Catalysed by uroporphyrinogen-III synthase: KDC96_01885.
7) Uroporphyrinogen III <=> Coproporphyrinogen III. Uroporphyrinogen III <=> Coproporphyrinogen III + 4 CO2 (R03197, EC 4.1.1.37). Catalysed by uroporphyrinogen decarboxylase: KDC96_12970.
8) Coproporphyrinogen III <=> Protoporphyrinogen IX. Coproporphyrinogen III + Oxygen <=> Protoporphyrinogen IX + 2 CO2 + 2 H2O (R03220, EC 1.3.3.3). Catalysed by coproporphyrinogen III oxidase: hemF (KDC96_00465). Alternatively: Coproporphyrinogen III + 2 S-Adenosyl-L-methionine <=> Protoporphyrinogen IX + 2 CO2 + 2 L-Methionine + 2 5'-Deoxyadenosine (R06895, EC 1.3.98.3). Catalysed by oxygen-independent coproporphyrinogen III oxidase: hemN (KDC96_06820).

The pathway described above: Metabolic pathways - Erythrobacter sp. JK5
KEGG pathway eryt01100
